One subsystem of Photobacterium profundum SS9 SEED model (ModelSEED/ProjectNotebooks), a genome-scale metabolic model of Photobacterium profundum SS9: 5 reactions and 4 genes.

- Acetyl-CoA + D-Glucosamine1-phosphate → CoA + H+ + N-Acetyl-D-glucosamine1-phosphate in the cytosol. Acetyl-CoA:D-glucosamine-1-phosphate N-acetyltransferase (EC 2.3.1.157), encoded by peg.5778.
- UTP + N-Acetyl-D-glucosamine1-phosphate ⇌ PPi + UDP-N-acetylglucosamine in the cytosol. UTP:N-acetyl-alpha-D-glucosamine-1-phosphate uridylyltransferase (EC 2.7.7.23), encoded by peg.5778.
- N-Acetyl-D-glucosamine 6-phosphate ⇌ N-Acetylmannosamine 6-phosphate in the cytosol. N-Acetyl-D-glucosamine 6-phosphate 2-epimerase (EC 5.1.3.9), encoded by peg.4542.
- Neu5Ac ⇌ Pyruvate + N-Acetyl-D-mannosamine in the cytosol. N-Acetylneuraminate pyruvate-lyase (EC 4.1.3.3), encoded by peg.4544.
- D-Glucosamine1-phosphate ⇌ D-Glucosamine phosphate in the cytosol. D-Glucosamine 1-phosphate 1,6-phosphomutase (EC 5.4.2.10), encoded by peg.2835.

Genes: peg.5778, peg.4542, peg.4544, peg.2835

Subsystem: Sialic Acid Metabolism